One subsystem of 1637511.0 (lanl/friendlyNets), a genome-scale metabolic model of Bacteroides sp. N54.MGS-20: 7 reactions and 6 genes.
The model file names no subsystems; reactions are grouped by the subsystem or pathway that their identifiers have in BiGG, VMH, KEGG or MetaCyc, so a group may be only a fragment of its pathway.

1. UDP-N-acetylmuramoyl-L-alanyl-D-glutamyl-L-lysine:alanyl-D-alanine, EC 6.3.2.10
   UDP-N-acetylmuramoyl-L-alanyl-gamma-D-glutamyl-L-lysine + ATP + Ala-Ala -> ADP + Phosphate + H+ + UDPMurAc(oyl-L-Ala-D-gamma-Glu-L-Lys-D-Ala-D-Ala)  (cytosol)
   Genes: WP_005811881.1 or WP_181996241.1

2. UDPMurAc(oyl-L-Ala-D-gamma-Glu-L-Lys-D-Ala-D-Ala):undecaprenyl-phosphate phospho-N-acetylmuramoyl-pentapeptide-transferase, EC 2.7.8.13
   Undecaprenylphosphate + UDPMurAc(oyl-L-Ala-D-gamma-Glu-L-Lys-D-Ala-D-Ala) <-> MurAc(oyl-L-Ala-D-gamma-Glu-L-Lys-D-Ala-D-Ala)-diphospho- undecaprenol + UMP  (cytosol)
   Genes: WP_005779275.1

3. UDP-N-acetylmuramoyl-L-alanyl-gamma-D-glutamyl-meso-2,6-diaminopimeloyl-D-alanyl-D-alanine:undecaprenyl-phosphate phospho-N-acetylmuramoyl-pentapeptide-transferase, EC 2.7.8.13
   UDP-N-acetylmuramoyl-L-alanyl-D-glutamyl-6-carboxy-L-lysyl-D-alanyl- D-alanine + Undecaprenylphosphate <-> UMP + Undecaprenyl-diphospho-N-acetylmuramoyl-L-alanyl-D-glutamyl-meso-2-6-diaminopimeloyl-D-alanyl-D-alanine  (cytosol)
   Genes: WP_005779275.1

4. UDP-N-acetyl-D-glucosamine:undecaprenyl-diphospho-N-acetylmuramoyl-L-alanyl-gamma-D-glutamyl-meso-2,6-diaminopimeloyl-D-alanyl-D-alanine 4-beta-N-acetylglucosaminlytransferase, EC 2.4.1.227
   UDP-N-acetylglucosamine + Undecaprenyl-diphospho-N-acetylmuramoyl-L-alanyl-D-glutamyl-meso-2-6-diaminopimeloyl-D-alanyl-D-alanine <-> UDP + Undecaprenyl-diphospho-N-acetylmuramoyl--N-acetylglucosamine-L-ala-D-glu-meso-2-6-diaminopimeloyl-D-ala-D-ala  (cytosol)
   Genes: WP_122142647.1

5. UDP-N-acetyl-D-glucosamine:N-acetyl-alpha-D-muramyl(oyl-L-Ala-gamma-D-Glu-L-Lys-D-Ala-D-Ala)-diphosphoundecaprenol 4-beta-N-acetylglucosaminlytransferase, EC 2.4.1.227
   UDP-N-acetylglucosamine + MurAc(oyl-L-Ala-D-gamma-Glu-L-Lys-D-Ala-D-Ala)-diphospho- undecaprenol <-> UDP + Undecaprenyl-diphospho-N-acetylmuramoyl-(N-acetylglucosamine)-L-alanyl-gamma-D-glutamyl-L-lysyl-D-alanyl-D-alanine  (cytosol)
   Genes: WP_122142647.1

6. Undecaprenyl-diphospho-N-acetylmuramoyl-(N-acetylglucosamine)-L-alanyl-gamma-D-glutamyl-L-lysyl-D-alanyl-D-alanine:ammonia ligase (ADP-forming), EC 6.3.5.-
   Undecaprenyl-diphospho-N-acetylmuramoyl-(N-acetylglucosamine)-L-alanyl-gamma-D-glutamyl-L-lysyl-D-alanyl-D-alanine + ATP + NH3 -> Undecaprenyl-diphospho-N-acetylmuramoyl-(N-acetylglucosamine)-L-alanyl-D-isoglutaminyl-L-lysyl-D-alanyl-D-alanine + ADP + Phosphate + H+  (cytosol)
   Genes: WP_122142199.1

7. Undecaprenyl-diphosphate phosphohydrolase, EC 3.6.1.27
   H2O + Bactoprenyl diphosphate -> Phosphate + 2 H+ + Undecaprenylphosphate  (cytosol)
   Genes: WP_005812416.1

Genes: WP_122142647.1, WP_005779275.1, WP_122142199.1, WP_005811881.1, WP_181996241.1, WP_005812416.1

Subsystem: Peptidoglycan biosynthesis